CBS7960 (cdanielmachado/yeast_36_strains): Glycine and Serine Metabolism
Organism: Saccharomyces cerevisiae S288C
11 reactions and 14 genes.
The model file names no subsystems; reactions are grouped by the subsystem or pathway that their identifiers have in BiGG, VMH, KEGG or MetaCyc, so a group may be only a fragment of its pathway.

1. Alanine glyoxylate aminotransferase  irreversible, EC 2.6.1.44
   L-Alanine + Glyoxylate => Glycine + Pyruvate  (cytosol)
   Genes: AGX1

2. Glycine hydroxymethyltransferase, reversible, EC 2.1.2.1
   L-Serine + 5,6,7,8-Tetrahydrofolate <=> Glycine + H2O + 5,10-Methylenetetrahydrofolate  (cytosol)
   Genes: SHM2

3. Glycine cleavage complex  lipoamide   mitochondrial, EC 1.8.1, 1.8.1.4
   Dihydrolipoamide + NAD+ <=> H+ + Lipoamide + NADH  (mitochondria)
   Genes: GCV1 and GCV2 and GCV3 and LPD1

4. Glycine C-acetyltransferase, EC 2.3.1.29, 2.3.1.37
   L-2-Amino-3-oxobutanoate + CoA => Acetyl-CoA + Glycine  (cytosol)

5. Glycine cleavage system  mitochondrial, EC 1.4.4.2, 1.8.1.4, 2.1.2.10
   Glycine + NAD+ + 5,6,7,8-Tetrahydrofolate => CO2 + 5,10-Methylenetetrahydrofolate + NADH + Ammonium  (mitochondria)
   Genes: GCV3 and GCV1 and GCV2 and LPD1

6. Homoserine dehydrogenase  NADH   irreversible, EC 1.1.1.3
   L-Aspartate 4-semialdehyde + H+ + NADH => L-Homoserine + NAD+  (cytosol)
   Genes: HOM6

7. Phosphoglycerate dehydrogenase, EC 1.1.1.95
   3-Phospho-D-glycerate + NAD+ => 3-Phosphohydroxypyruvate + H+ + NADH  (cytosol)
   Genes: SER3 or SER33

8. Phosphoserine transaminase, EC 2.6.1.52
   3-Phosphohydroxypyruvate + L-Glutamate => 2-Oxoglutarate + O-Phospho-L-serine  (cytosol)
   Genes: SER1

9. Phosphoserine phosphatase (L-serine), EC 3.1.3.3
   H2O + O-Phospho-L-serine => Phosphate + L-Serine  (cytosol)
   Genes: SER2

10. L-serine dehydrogenase, EC 1.1.1.276
   NADP+ + L-Serine <=> 2-Aminomalonate semialdehyde + H+ + NADPH  (cytosol)
   Genes: ORA1

11. L-serine deaminase, EC 4.3.1.15, 4.3.1.17, 4.3.1.19
   L-Serine => Ammonium + Pyruvate  (cytosol)
   Genes: CHA1 or SDL1